# Metabolic pathways - Vitis riparia (riverbank grape) (part 1 of 13)
KEGG pathway vri01100
Organism: Vitis riparia (riverbank grape) (Eukaryotes > Plants > Eudicots > Grape family)
Derived from the reference map by orthology, which does not show that the pathway is active here.
Class: Pathway map

## Fatty acid biosynthesis, elongation (module M00083, complete in this genome)
(1) Acetyl-[acyl-carrier protein] + Malonyl-[acyl-carrier protein] <=> Acetoacetyl-[acp]. Acetyl-[acyl-carrier protein] + Malonyl-[acyl-carrier protein] <=> Acetoacetyl-[acp] + CO2 + Acyl-carrier protein (R04355, EC 2.3.1.179). Catalysed by 3-oxoacyl-[acyl-carrier-protein] synthase II: 117921964, 117923927, 117925353, 117926655, 117928769.
(2) Acetoacetyl-[acp] <=> (3R)-3-Hydroxybutanoyl-[acyl-carrier protein]. (3R)-3-Hydroxybutanoyl-[acyl-carrier protein] + NADP+ <=> Acetoacetyl-[acp] + NADPH + H+ (R04533, EC 1.1.1.100). Catalysed by 3-oxoacyl-[acyl-carrier protein] reductase: 117905230, 117919886, 117920360, 117920970.
(3) (3R)-3-Hydroxybutanoyl-[acyl-carrier protein] <=> But-2-enoyl-[acyl-carrier protein]. (3R)-3-Hydroxybutanoyl-[acyl-carrier protein] <=> But-2-enoyl-[acyl-carrier protein] + H2O (R04428, EC 4.2.1.59). Catalysed by 3-hydroxyacyl-[acyl-carrier-protein] dehydratase: 117917562, 117919427, 117926762.
(4) But-2-enoyl-[acyl-carrier protein] <=> Butyryl-[acp]. Butyryl-[acp] + NAD+ <=> But-2-enoyl-[acyl-carrier protein] + NADH + H+ (R04429, EC 1.3.1.9). Catalysed by enoyl-[acyl-carrier protein] reductase I: 117916768, 117921263. Alternatively: Butyryl-[acp] + NADP+ <=> But-2-enoyl-[acyl-carrier protein] + NADPH + H+ (R04430, EC 1.3.1.10, 1.3.1.-). Catalysed by enoyl-[acyl-carrier protein] reductase I: 117916768, 117921263; mitochondrial enoyl-[acyl-carrier protein] reductase / trans-2-enoyl-CoA reductase: 117916511.
(5) Butyryl-[acp] + Malonyl-[acyl-carrier protein] <=> 3-Oxohexanoyl-[acp]. Butyryl-[acp] + Malonyl-[acyl-carrier protein] <=> 3-Oxohexanoyl-[acp] + CO2 + Acyl-carrier protein (R04952, EC 2.3.1.179). Catalysed by 3-oxoacyl-[acyl-carrier-protein] synthase II: 117921964, 117923927, 117925353, 117926655, 117928769.
(6) 3-Oxohexanoyl-[acp] <=> (3R)-3-Hydroxyhexanoyl-[acyl-carrier protein]. (3R)-3-Hydroxyhexanoyl-[acyl-carrier protein] + NADP+ <=> 3-Oxohexanoyl-[acp] + NADPH + H+ (R04953, EC 1.1.1.100). Catalysed by 3-oxoacyl-[acyl-carrier protein] reductase: 117905230, 117919886, 117920360, 117920970.
(7) (3R)-3-Hydroxyhexanoyl-[acyl-carrier protein] <=> trans-Hex-2-enoyl-[acp]. (3R)-3-Hydroxyhexanoyl-[acyl-carrier protein] <=> trans-Hex-2-enoyl-[acp] + H2O (R04954, EC 4.2.1.59). Catalysed by 3-hydroxyacyl-[acyl-carrier-protein] dehydratase: 117917562, 117919427, 117926762.
(8) trans-Hex-2-enoyl-[acp] <=> Hexanoyl-[acp]. Hexanoyl-[acp] + NAD+ <=> trans-Hex-2-enoyl-[acp] + NADH + H+ (R04955, EC 1.3.1.9). Catalysed by enoyl-[acyl-carrier protein] reductase I: 117916768, 117921263. Alternatively: Hexanoyl-[acp] + NADP+ <=> trans-Hex-2-enoyl-[acp] + NADPH + H+ (R04956, EC 1.3.1.10, 1.3.1.-). Catalysed by enoyl-[acyl-carrier protein] reductase I: 117916768, 117921263; mitochondrial enoyl-[acyl-carrier protein] reductase / trans-2-enoyl-CoA reductase: 117916511.
(9) Hexanoyl-[acp] + Malonyl-[acyl-carrier protein] <=> 3-Oxooctanoyl-[acp]. Hexanoyl-[acp] + Malonyl-[acyl-carrier protein] <=> 3-Oxooctanoyl-[acp] + CO2 + Acyl-carrier protein (R04957, EC 2.3.1.179). Catalysed by 3-oxoacyl-[acyl-carrier-protein] synthase II: 117921964, 117923927, 117925353, 117926655, 117928769.
(10) 3-Oxooctanoyl-[acp] <=> (3R)-3-Hydroxyoctanoyl-[acyl-carrier protein]. (3R)-3-Hydroxyoctanoyl-[acyl-carrier protein] + NADP+ <=> 3-Oxooctanoyl-[acp] + NADPH + H+ (R04536, EC 1.1.1.100). Catalysed by 3-oxoacyl-[acyl-carrier protein] reductase: 117905230, 117919886, 117920360, 117920970.
(11) (3R)-3-Hydroxyoctanoyl-[acyl-carrier protein] <=> trans-Oct-2-enoyl-[acp]. (3R)-3-Hydroxyoctanoyl-[acyl-carrier protein] <=> trans-Oct-2-enoyl-[acp] + H2O (R04537, EC 4.2.1.59). Catalysed by 3-hydroxyacyl-[acyl-carrier-protein] dehydratase: 117917562, 117919427, 117926762.
(12) trans-Oct-2-enoyl-[acp] <=> Octanoyl-[acp]. Octanoyl-[acp] + NAD+ <=> trans-Oct-2-enoyl-[acp] + NADH + H+ (R04958, EC 1.3.1.9). Catalysed by enoyl-[acyl-carrier protein] reductase I: 117916768, 117921263. Alternatively: Octanoyl-[acp] + NADP+ <=> trans-Oct-2-enoyl-[acp] + NADPH + H+ (R04959, EC 1.3.1.10, 1.3.1.-). Catalysed by enoyl-[acyl-carrier protein] reductase I: 117916768, 117921263; mitochondrial enoyl-[acyl-carrier protein] reductase / trans-2-enoyl-CoA reductase: 117916511.
(13) Octanoyl-[acp] + Malonyl-[acyl-carrier protein] <=> 3-Oxodecanoyl-[acp]. Octanoyl-[acp] + Malonyl-[acyl-carrier protein] <=> 3-Oxodecanoyl-[acp] + CO2 + Acyl-carrier protein (R04960, EC 2.3.1.179). Catalysed by 3-oxoacyl-[acyl-carrier-protein] synthase II: 117921964, 117923927, 117925353, 117926655, 117928769.
(14) 3-Oxodecanoyl-[acp] <=> (3R)-3-Hydroxydecanoyl-[acyl-carrier protein]. (3R)-3-Hydroxydecanoyl-[acyl-carrier protein] + NADP+ <=> 3-Oxodecanoyl-[acp] + NADPH (R04534, EC 1.1.1.100). Catalysed by 3-oxoacyl-[acyl-carrier protein] reductase: 117905230, 117919886, 117920360, 117920970.
(15) (3R)-3-Hydroxydecanoyl-[acyl-carrier protein] <=> trans-Dec-2-enoyl-[acp]. (3R)-3-Hydroxydecanoyl-[acyl-carrier protein] <=> trans-Dec-2-enoyl-[acp] + H2O (R04535, EC 4.2.1.59). Catalysed by 3-hydroxyacyl-[acyl-carrier-protein] dehydratase: 117917562, 117919427, 117926762.
(16) trans-Dec-2-enoyl-[acp] <=> Decanoyl-[acp]. Decanoyl-[acp] + NAD+ <=> trans-Dec-2-enoyl-[acp] + NADH + H+ (R04961, EC 1.3.1.9). Catalysed by enoyl-[acyl-carrier protein] reductase I: 117916768, 117921263. Alternatively: Decanoyl-[acp] + NADP+ <=> trans-Dec-2-enoyl-[acp] + NADPH + H+ (R04962, EC 1.3.1.10, 1.3.1.-). Catalysed by enoyl-[acyl-carrier protein] reductase I: 117916768, 117921263; mitochondrial enoyl-[acyl-carrier protein] reductase / trans-2-enoyl-CoA reductase: 117916511.
(17) Decanoyl-[acp] + Malonyl-[acyl-carrier protein] <=> 3-Oxododecanoyl-[acp]. Decanoyl-[acp] + Malonyl-[acyl-carrier protein] <=> 3-Oxododecanoyl-[acp] + CO2 + Acyl-carrier protein (R04963, EC 2.3.1.179). Catalysed by 3-oxoacyl-[acyl-carrier-protein] synthase II: 117921964, 117923927, 117925353, 117926655, 117928769.
(18) 3-Oxododecanoyl-[acp] <=> (3R)-3-Hydroxydodecanoyl-[acyl-carrier protein]. (3R)-3-Hydroxydodecanoyl-[acyl-carrier protein] + NADP+ <=> 3-Oxododecanoyl-[acp] + NADPH + H+ (R04964, EC 1.1.1.100). Catalysed by 3-oxoacyl-[acyl-carrier protein] reductase: 117905230, 117919886, 117920360, 117920970.
(19) (3R)-3-Hydroxydodecanoyl-[acyl-carrier protein] <=> trans-Dodec-2-enoyl-[acp]. (3R)-3-Hydroxydodecanoyl-[acyl-carrier protein] <=> trans-Dodec-2-enoyl-[acp] + H2O (R04965, EC 4.2.1.59). Catalysed by 3-hydroxyacyl-[acyl-carrier-protein] dehydratase: 117917562, 117919427, 117926762.
(20) trans-Dodec-2-enoyl-[acp] <=> Dodecanoyl-[acyl-carrier protein]. Dodecanoyl-[acyl-carrier protein] + NAD+ <=> trans-Dodec-2-enoyl-[acp] + NADH + H+ (R04724, EC 1.3.1.9). Catalysed by enoyl-[acyl-carrier protein] reductase I: 117916768, 117921263. Alternatively: Dodecanoyl-[acyl-carrier protein] + NADP+ <=> trans-Dodec-2-enoyl-[acp] + NADPH + H+ (R04725, EC 1.3.1.10, 1.3.1.-). Catalysed by enoyl-[acyl-carrier protein] reductase I: 117916768, 117921263; mitochondrial enoyl-[acyl-carrier protein] reductase / trans-2-enoyl-CoA reductase: 117916511.
(21) Dodecanoyl-[acyl-carrier protein] + Malonyl-[acyl-carrier protein] <=> 3-Oxotetradecanoyl-[acp]. Dodecanoyl-[acyl-carrier protein] + Malonyl-[acyl-carrier protein] <=> 3-Oxotetradecanoyl-[acp] + CO2 + Acyl-carrier protein (R04726, EC 2.3.1.179). Catalysed by 3-oxoacyl-[acyl-carrier-protein] synthase II: 117921964, 117923927, 117925353, 117926655, 117928769.
(22) 3-Oxotetradecanoyl-[acp] <=> (3R)-3-Hydroxytetradecanoyl-[acyl-carrier protein]. (3R)-3-Hydroxytetradecanoyl-[acyl-carrier protein] + NADP+ <=> 3-Oxotetradecanoyl-[acp] + NADPH + H+ (R04566, EC 1.1.1.100). Catalysed by 3-oxoacyl-[acyl-carrier protein] reductase: 117905230, 117919886, 117920360, 117920970.
(23) (3R)-3-Hydroxytetradecanoyl-[acyl-carrier protein] <=> trans-Tetradec-2-enoyl-[acp]. (3R)-3-Hydroxytetradecanoyl-[acyl-carrier protein] <=> trans-Tetradec-2-enoyl-[acp] + H2O (R04568, EC 4.2.1.59). Catalysed by 3-hydroxyacyl-[acyl-carrier-protein] dehydratase: 117917562, 117919427, 117926762.
(24) trans-Tetradec-2-enoyl-[acp] <=> Tetradecanoyl-[acp]. Tetradecanoyl-[acp] + NAD+ <=> trans-Tetradec-2-enoyl-[acp] + NADH + H+ (R04966, EC 1.3.1.9). Catalysed by enoyl-[acyl-carrier protein] reductase I: 117916768, 117921263. Alternatively: Tetradecanoyl-[acp] + NADP+ <=> trans-Tetradec-2-enoyl-[acp] + NADPH + H+ (R04967, EC 1.3.1.10, 1.3.1.-). Catalysed by enoyl-[acyl-carrier protein] reductase I: 117916768, 117921263; mitochondrial enoyl-[acyl-carrier protein] reductase / trans-2-enoyl-CoA reductase: 117916511.
(25) Tetradecanoyl-[acp] + Malonyl-[acyl-carrier protein] <=> 3-Oxohexadecanoyl-[acp]. Tetradecanoyl-[acp] + Malonyl-[acyl-carrier protein] <=> 3-Oxohexadecanoyl-[acp] + CO2 + Acyl-carrier protein (R04968, EC 2.3.1.179). Catalysed by 3-oxoacyl-[acyl-carrier-protein] synthase II: 117921964, 117923927, 117925353, 117926655, 117928769.
(26) 3-Oxohexadecanoyl-[acp] <=> (3R)-3-Hydroxypalmitoyl-[acyl-carrier protein]. (3R)-3-Hydroxypalmitoyl-[acyl-carrier protein] + NADP+ <=> 3-Oxohexadecanoyl-[acp] + NADPH + H+ (R04543, EC 1.1.1.100). Catalysed by 3-oxoacyl-[acyl-carrier protein] reductase: 117905230, 117919886, 117920360, 117920970.
(27) (3R)-3-Hydroxypalmitoyl-[acyl-carrier protein] <=> trans-Hexadec-2-enoyl-[acp]. (3R)-3-Hydroxypalmitoyl-[acyl-carrier protein] <=> trans-Hexadec-2-enoyl-[acp] + H2O (R04544, EC 4.2.1.59). Catalysed by 3-hydroxyacyl-[acyl-carrier-protein] dehydratase: 117917562, 117919427, 117926762.
(28) trans-Hexadec-2-enoyl-[acp] <=> Hexadecanoyl-[acp]. Hexadecanoyl-[acp] + NAD+ <=> trans-Hexadec-2-enoyl-[acp] + NADH + H+ (R04969, EC 1.3.1.9). Catalysed by enoyl-[acyl-carrier protein] reductase I: 117916768, 117921263. Alternatively: Hexadecanoyl-[acp] + NADP+ <=> trans-Hexadec-2-enoyl-[acp] + NADPH + H+ (R04970, EC 1.3.1.10, 1.3.1.-). Catalysed by enoyl-[acyl-carrier protein] reductase I: 117916768, 117921263; mitochondrial enoyl-[acyl-carrier protein] reductase / trans-2-enoyl-CoA reductase: 117916511.

## beta-Oxidation (module M00087, complete in this genome)
(1) Palmitoyl-CoA <=> trans-Hexadec-2-enoyl-CoA. Palmitoyl-CoA + FAD <=> trans-Hexadec-2-enoyl-CoA + FADH2 (R01279, EC 1.3.3.6, 1.3.8.7). Catalysed by acyl-CoA oxidase: 117917156, 117918015, 117920321, 117926518; acyl-CoA dehydrogenase: 117914553.
(2) trans-Hexadec-2-enoyl-CoA <=> (S)-3-Hydroxyhexadecanoyl-CoA. (S)-3-Hydroxyhexadecanoyl-CoA <=> trans-Hexadec-2-enoyl-CoA + H2O (R04738, EC 4.2.1.17). Catalysed by enoyl-CoA hydratase: 117915335; enoyl-CoA hydratase/3-hydroxyacyl-CoA dehydrogenase: 117914103, 117925260.
(3) (S)-3-Hydroxyhexadecanoyl-CoA <=> 3-Oxopalmitoyl-CoA. (S)-3-Hydroxyhexadecanoyl-CoA + NAD+ <=> 3-Oxopalmitoyl-CoA + NADH + H+ (R04737, EC 1.1.1.211, 1.1.1.35). Catalysed by enoyl-CoA hydratase/3-hydroxyacyl-CoA dehydrogenase: 117914103, 117925260.
(4) 3-Oxopalmitoyl-CoA <=> Tetradecanoyl-CoA + Acetyl-CoA. Tetradecanoyl-CoA + Acetyl-CoA <=> CoA + 3-Oxopalmitoyl-CoA (R03991, EC 2.3.1.16). Catalysed by acetyl-CoA acyltransferase 1: 117914674, 117919347.
(5) Tetradecanoyl-CoA <=> trans-Tetradec-2-enoyl-CoA. Tetradecanoyl-CoA + FAD <=> trans-Tetradec-2-enoyl-CoA + FADH2 (R03990, EC 1.3.3.6, 1.3.8.7). Catalysed by acyl-CoA oxidase: 117917156, 117918015, 117920321, 117926518; acyl-CoA dehydrogenase: 117914553.
(6) trans-Tetradec-2-enoyl-CoA <=> (S)-3-Hydroxytetradecanoyl-CoA. (S)-3-Hydroxytetradecanoyl-CoA <=> trans-Tetradec-2-enoyl-CoA + H2O (R04740, EC 4.2.1.17). Catalysed by enoyl-CoA hydratase: 117915335; enoyl-CoA hydratase/3-hydroxyacyl-CoA dehydrogenase: 117914103, 117925260.
(7) (S)-3-Hydroxytetradecanoyl-CoA <=> 3-Oxotetradecanoyl-CoA. (S)-3-Hydroxytetradecanoyl-CoA + NAD+ <=> 3-Oxotetradecanoyl-CoA + NADH (R04739, EC 1.1.1.211, 1.1.1.35). Catalysed by enoyl-CoA hydratase/3-hydroxyacyl-CoA dehydrogenase: 117914103, 117925260.
(8) 3-Oxotetradecanoyl-CoA <=> Lauroyl-CoA + Acetyl-CoA. Lauroyl-CoA + Acetyl-CoA <=> CoA + 3-Oxotetradecanoyl-CoA (R03858, EC 2.3.1.16). Catalysed by acetyl-CoA acyltransferase 1: 117914674, 117919347.
(9) Lauroyl-CoA <=> 2-trans-Dodecenoyl-CoA. Lauroyl-CoA + FAD <=> 2-trans-Dodecenoyl-CoA + FADH2 (R03857, EC 1.3.3.6, 1.3.8.7). Catalysed by acyl-CoA oxidase: 117917156, 117918015, 117920321, 117926518; acyl-CoA dehydrogenase: 117914553.
(10) 2-trans-Dodecenoyl-CoA <=> (S)-3-Hydroxydodecanoyl-CoA. (S)-3-Hydroxydodecanoyl-CoA <=> 2-trans-Dodecenoyl-CoA + H2O (R04170, EC 4.2.1.17). Catalysed by enoyl-CoA hydratase: 117915335; enoyl-CoA hydratase/3-hydroxyacyl-CoA dehydrogenase: 117914103, 117925260.
(11) (S)-3-Hydroxydodecanoyl-CoA <=> 3-Oxododecanoyl-CoA. (S)-3-Hydroxydodecanoyl-CoA + NAD+ <=> 3-Oxododecanoyl-CoA + NADH + H+ (R04741, EC 1.1.1.211, 1.1.1.35). Catalysed by enoyl-CoA hydratase/3-hydroxyacyl-CoA dehydrogenase: 117914103, 117925260.
(12) 3-Oxododecanoyl-CoA <=> Decanoyl-CoA + Acetyl-CoA. Decanoyl-CoA + Acetyl-CoA <=> CoA + 3-Oxododecanoyl-CoA (R04742, EC 2.3.1.16). Catalysed by acetyl-CoA acyltransferase 1: 117914674, 117919347.
(13) Decanoyl-CoA <=> trans-Dec-2-enoyl-CoA. Decanoyl-CoA + FAD <=> trans-Dec-2-enoyl-CoA + FADH2 (R04754, EC 1.3.3.6, 1.3.8.7). Catalysed by acyl-CoA oxidase: 117917156, 117918015, 117920321, 117926518; acyl-CoA dehydrogenase: 117914553.
(14) trans-Dec-2-enoyl-CoA <=> (S)-Hydroxydecanoyl-CoA. (S)-Hydroxydecanoyl-CoA <=> trans-Dec-2-enoyl-CoA + H2O (R04744, EC 4.2.1.17). Catalysed by enoyl-CoA hydratase: 117915335; enoyl-CoA hydratase/3-hydroxyacyl-CoA dehydrogenase: 117914103, 117925260.
(15) (S)-Hydroxydecanoyl-CoA <=> 3-Oxodecanoyl-CoA. (S)-Hydroxydecanoyl-CoA + NAD+ <=> 3-Oxodecanoyl-CoA + NADH + H+ (R04743, EC 1.1.1.211, 1.1.1.35). Catalysed by enoyl-CoA hydratase/3-hydroxyacyl-CoA dehydrogenase: 117914103, 117925260.
(16) 3-Oxodecanoyl-CoA <=> Octanoyl-CoA + Acetyl-CoA. Octanoyl-CoA + Acetyl-CoA <=> CoA + 3-Oxodecanoyl-CoA (R03778, EC 2.3.1.16). Catalysed by acetyl-CoA acyltransferase 1: 117914674, 117919347.
(17) Octanoyl-CoA <=> trans-Oct-2-enoyl-CoA. Octanoyl-CoA + FAD <=> trans-Oct-2-enoyl-CoA + FADH2 (R03777, EC 1.3.3.6, 1.3.8.7). Catalysed by acyl-CoA oxidase: 117917156, 117918015, 117920321, 117926518; acyl-CoA dehydrogenase: 117914553.
(18) trans-Oct-2-enoyl-CoA <=> (S)-3-Hydroxyoctanoyl-CoA. (S)-3-Hydroxyoctanoyl-CoA <=> trans-Oct-2-enoyl-CoA + H2O (R04746, EC 4.2.1.17). Catalysed by enoyl-CoA hydratase: 117915335; enoyl-CoA hydratase/3-hydroxyacyl-CoA dehydrogenase: 117914103, 117925260.
(19) (S)-3-Hydroxyoctanoyl-CoA <=> 3-Oxooctanoyl-CoA. (S)-3-Hydroxyoctanoyl-CoA + NAD+ <=> 3-Oxooctanoyl-CoA + NADH + H+ (R04745, EC 1.1.1.211, 1.1.1.35). Catalysed by enoyl-CoA hydratase/3-hydroxyacyl-CoA dehydrogenase: 117914103, 117925260.
(20) 3-Oxooctanoyl-CoA <=> Hexanoyl-CoA + Acetyl-CoA. Hexanoyl-CoA + Acetyl-CoA <=> CoA + 3-Oxooctanoyl-CoA (R04747, EC 2.3.1.16). Catalysed by acetyl-CoA acyltransferase 1: 117914674, 117919347.
(21) Hexanoyl-CoA <=> trans-Hex-2-enoyl-CoA. Hexanoyl-CoA + FAD <=> trans-Hex-2-enoyl-CoA + FADH2 (R04751, EC 1.3.3.6, 1.3.8.7). Catalysed by acyl-CoA oxidase: 117917156, 117918015, 117920321, 117926518; acyl-CoA dehydrogenase: 117914553.
(22) trans-Hex-2-enoyl-CoA <=> (S)-Hydroxyhexanoyl-CoA. (S)-Hydroxyhexanoyl-CoA <=> trans-Hex-2-enoyl-CoA + H2O (R04749, EC 4.2.1.17). Catalysed by enoyl-CoA hydratase: 117915335; enoyl-CoA hydratase/3-hydroxyacyl-CoA dehydrogenase: 117914103, 117925260.
(23) (S)-Hydroxyhexanoyl-CoA <=> 3-Oxohexanoyl-CoA. (S)-Hydroxyhexanoyl-CoA + NAD+ <=> 3-Oxohexanoyl-CoA + NADH + H+ (R04748, EC 1.1.1.211, 1.1.1.35). Catalysed by enoyl-CoA hydratase/3-hydroxyacyl-CoA dehydrogenase: 117914103, 117925260.
(24) 3-Oxohexanoyl-CoA <=> Butanoyl-CoA + Acetyl-CoA. Acetyl-CoA + Butanoyl-CoA <=> CoA + 3-Oxohexanoyl-CoA (R01177, EC 2.3.1.16, 2.3.1.9). Catalysed by acetyl-CoA C-acetyltransferase: 117923516, 117927036; acetyl-CoA acyltransferase 1: 117914674, 117919347.
(25) Butanoyl-CoA <=> Crotonoyl-CoA. Butanoyl-CoA + FAD <=> FADH2 + Crotonoyl-CoA (R01175, EC 1.3.3.6, 1.3.8.7). Catalysed by acyl-CoA oxidase: 117917156, 117918015, 117920321, 117926518; acyl-CoA dehydrogenase: 117914553.
(26) Crotonoyl-CoA <=> (S)-3-Hydroxybutanoyl-CoA. (S)-3-Hydroxybutanoyl-CoA <=> Crotonoyl-CoA + H2O (R03026, EC 4.2.1.17). Catalysed by enoyl-CoA hydratase: 117915335; enoyl-CoA hydratase/3-hydroxyacyl-CoA dehydrogenase: 117914103, 117925260.
(27) (S)-3-Hydroxybutanoyl-CoA <=> Acetoacetyl-CoA. (S)-3-Hydroxybutanoyl-CoA + NAD+ <=> Acetoacetyl-CoA + NADH + H+ (R01975, EC 1.1.1.35). Catalysed by enoyl-CoA hydratase/3-hydroxyacyl-CoA dehydrogenase: 117914103, 117925260.
(28) Acetoacetyl-CoA <=> Acetyl-CoA. 2 Acetyl-CoA <=> CoA + Acetoacetyl-CoA (R00238, EC 2.3.1.16, 2.3.1.9). Catalysed by acetyl-CoA C-acetyltransferase: 117923516, 117927036; acetyl-CoA acyltransferase 1: 117914674, 117919347.

## Jasmonic acid biosynthesis (module M00113, complete in this genome)
(1) (9Z,12Z,15Z)-Octadecatrienoic acid <=> 13(S)-HPOT. (9Z,12Z,15Z)-Octadecatrienoic acid + Oxygen <=> 13(S)-HPOT (R07869, EC 1.13.11.12). Catalysed by lipoxygenase: 117915560, 117915603, 117915604, 117915616, 117915954, 117915956, 117916870, 117917725, 117917829, 117922205, 117923587, 117928650, 117928981, 117929396.
(2) 13(S)-HPOT <=> (9Z,15Z)-(13S)-12,13-Epoxyoctadeca-9,11,15-trienoic acid. 13(S)-HPOT <=> (9Z,15Z)-(13S)-12,13-Epoxyoctadeca-9,11,15-trienoic acid + H2O (R07863, EC 4.2.1.92). Catalysed by hydroperoxide dehydratase: 117907125, 117910859, 117911494.
(3) (9Z,15Z)-(13S)-12,13-Epoxyoctadeca-9,11,15-trienoic acid <=> (9S,13S,15Z)-12-Oxophyto-10,15-dienoate (R03402, EC 5.3.99.6). Catalysed by allene oxide cyclase: 117913924, 117931254.
(4) (9S,13S,15Z)-12-Oxophyto-10,15-dienoate <=> (9S,13S,15Z)-12-Oxo-10,11-dihydrophyto-15-enoate. (9S,13S,15Z)-12-Oxo-10,11-dihydrophyto-15-enoate + NADP+ <=> (9S,13S,15Z)-12-Oxophyto-10,15-dienoate + NADPH + H+ (R03401, EC 1.3.1.42). Catalysed by 12-oxophytodienoic acid reductase: 117906203, 117906948, 117906954, 117906955, 117906956, 117906957, 117906958, 117906959, 117907087, 117907088, 117925280.
(5) (9S,13S,15Z)-12-Oxo-10,11-dihydrophyto-15-enoate <=> OPC8-CoA. ATP + (9S,13S,15Z)-12-Oxo-10,11-dihydrophyto-15-enoate + CoA <=> AMP + Diphosphate + OPC8-CoA (R07887, EC 6.2.1.-). Catalysed by OPC-8:0 CoA ligase 1: 117907747, 117907748, 117907749, 117928428.
(6) OPC8-CoA <=> trans-2-Enoyl-OPC8-CoA. OPC8-CoA + FAD <=> trans-2-Enoyl-OPC8-CoA + FADH2 (R07888, EC 1.3.3.6). Catalysed by acyl-CoA oxidase: 117917156, 117918015, 117920321, 117926518.
(7) trans-2-Enoyl-OPC8-CoA => 3-Oxo-OPC8-CoA. 3-Hydroxy-OPC8-CoA <=> trans-2-Enoyl-OPC8-CoA + H2O (R07889, EC 4.2.1.17). Catalysed by enoyl-CoA hydratase/3-hydroxyacyl-CoA dehydrogenase: 117914103, 117925260. Alternatively: 3-Hydroxy-OPC8-CoA + NAD+ <=> 3-Oxo-OPC8-CoA + NADH + H+ (R07890, EC 1.1.1.211, 1.1.1.35). Catalysed by enoyl-CoA hydratase/3-hydroxyacyl-CoA dehydrogenase: 117914103, 117925260.
(8) 3-Oxo-OPC8-CoA <=> OPC6-CoA. OPC6-CoA + Acetyl-CoA <=> CoA + 3-Oxo-OPC8-CoA (R07891, EC 2.3.1.16). Catalysed by acetyl-CoA acyltransferase 1: 117914674, 117919347.
(9) OPC6-CoA <=> trans-2-Enoyl-OPC6-CoA. OPC6-CoA + FAD <=> trans-2-Enoyl-OPC6-CoA + FADH2 (R07892, EC 1.3.3.6). Catalysed by acyl-CoA oxidase: 117917156, 117918015, 117920321, 117926518.
(10) trans-2-Enoyl-OPC6-CoA => 3-Oxo-OPC6-CoA. 3-Hydroxy-OPC6-CoA <=> trans-2-Enoyl-OPC6-CoA + H2O (R07893, EC 4.2.1.17). Catalysed by enoyl-CoA hydratase/3-hydroxyacyl-CoA dehydrogenase: 117914103, 117925260. Alternatively: 3-Hydroxy-OPC6-CoA + NAD+ <=> 3-Oxo-OPC6-CoA + NADH + H+ (R07894, EC 1.1.1.211, 1.1.1.35). Catalysed by enoyl-CoA hydratase/3-hydroxyacyl-CoA dehydrogenase: 117914103, 117925260.
(11) 3-Oxo-OPC6-CoA <=> OPC4-CoA. OPC4-CoA + Acetyl-CoA <=> CoA + 3-Oxo-OPC6-CoA (R07895, EC 2.3.1.16). Catalysed by acetyl-CoA acyltransferase 1: 117914674, 117919347.
(12) OPC4-CoA <=> trans-2-Enoyl-OPC4-CoA. OPC4-CoA + FAD <=> trans-2-Enoyl-OPC4-CoA + FADH2 (R07896, EC 1.3.3.6). Catalysed by acyl-CoA oxidase: 117917156, 117918015, 117920321, 117926518.
(13) trans-2-Enoyl-OPC4-CoA => 3-Oxo-OPC4-CoA. 3-Hydroxy-OPC4-CoA <=> trans-2-Enoyl-OPC4-CoA + H2O (R07897, EC 4.2.1.17). Catalysed by enoyl-CoA hydratase/3-hydroxyacyl-CoA dehydrogenase: 117914103, 117925260. Alternatively: 3-Hydroxy-OPC4-CoA + NAD+ <=> 3-Oxo-OPC4-CoA + NADH + H+ (R07898, EC 1.1.1.211, 1.1.1.35). Catalysed by enoyl-CoA hydratase/3-hydroxyacyl-CoA dehydrogenase: 117914103, 117925260.
(14) 3-Oxo-OPC4-CoA <=> (+)-7-Isojasmonic acid CoA. (+)-7-Isojasmonic acid CoA + Acetyl-CoA <=> CoA + 3-Oxo-OPC4-CoA (R07899, EC 2.3.1.16). Catalysed by acetyl-CoA acyltransferase 1: 117914674, 117919347.
(15) (+)-7-Isojasmonic acid CoA <=> (+)-7-Isojasmonic acid. Reaction R07902. No gene is listed for this step.

## N-glycan precursor biosynthesis (module M00055, complete in this genome)
(1) Dolichyl phosphate <=> N-Acetyl-D-glucosaminyldiphosphodolichol. UDP-N-acetyl-alpha-D-glucosamine + Dolichyl phosphate <=> UMP + N-Acetyl-D-glucosaminyldiphosphodolichol (R05969, EC 2.7.8.15). Catalysed by UDP-N-acetylglucosamine--dolichyl-phosphate N-acetylglucosaminephosphotransferase: 117921211.
(2) N-Acetyl-D-glucosaminyldiphosphodolichol <=> N,N'-Chitobiosyldiphosphodolichol. UDP-N-acetyl-D-glucosamine + N-Acetyl-D-glucosaminyldiphosphodolichol <=> UDP + N,N'-Chitobiosyldiphosphodolichol (R05970, EC 2.4.1.141). Catalysed by beta-1,4-N-acetylglucosaminyltransferase: 117917298, 117931447; beta-1,4-N-acetylglucosaminyltransferase: 117923690.
(3) N,N'-Chitobiosyldiphosphodolichol <=> (GlcNAc)2 (Man)1 (PP-Dol)1. GDP-D-mannose + N,N'-Chitobiosyldiphosphodolichol <=> GDP + G00003 (R05972, EC 2.4.1.142). Catalysed by beta-1,4-mannosyltransferase: 117907493.
(4) (GlcNAc)2 (Man)1 (PP-Dol)1 <=> (GlcNAc)2 (Man)2 (PP-Dol)1. GDP-D-mannose + G00003 <=> GDP + G00004 (R05973, EC 2.4.1.132). Catalysed by alpha-1,3/alpha-1,6-mannosyltransferase: 117908077.
(5) (GlcNAc)2 (Man)2 (PP-Dol)1 <=> (GlcNAc)2 (Man)3 (PP-Dol)1. GDP-D-mannose + G00004 <=> GDP + G00005 (R06238, EC 2.4.1.257). Catalysed by alpha-1,3/alpha-1,6-mannosyltransferase: 117908077.
(6) (GlcNAc)2 (Man)3 (PP-Dol)1 <=> (GlcNAc)2 (Man)4 (PP-Dol)1. G00005 + GDP-D-mannose <=> G10526 + GDP (R06127, EC 2.4.1.131). Catalysed by alpha-1,2-mannosyltransferase: 117928628.
(7) (GlcNAc)2 (Man)4 (PP-Dol)1 <=> (GlcNAc)2 (Man)5 (PP-Dol)1. G10526 + GDP-D-mannose <=> G00006 + GDP (R06128, EC 2.4.1.131). Catalysed by alpha-1,2-mannosyltransferase: 117928628.
(8) (GlcNAc)2 (Man)5 (PP-Dol)1 <=> (GlcNAc)2 (Man)6 (PP-Dol)1. Dolichyl phosphate D-mannose + G00006 <=> Dolichyl phosphate + G10595 (R06258, EC 2.4.1.258). Catalysed by alpha-1,3-mannosyltransferase: 117917250.
(9) (GlcNAc)2 (Man)6 (PP-Dol)1 <=> (GlcNAc)2 (Man)7 (PP-Dol)1. Dolichyl phosphate D-mannose + G10595 <=> Dolichyl phosphate + G10596 (R06259, EC 2.4.1.259). Catalysed by alpha-1,2-mannosyltransferase: 117909491.
(10) (GlcNAc)2 (Man)7 (PP-Dol)1 <=> (GlcNAc)2 (Man)8 (PP-Dol)1. Dolichyl phosphate D-mannose + G10596 <=> Dolichyl phosphate + G10597 (R06260, EC 2.4.1.260). Catalysed by alpha-1,6-mannosyltransferase: 117932336.
(11) (GlcNAc)2 (Man)8 (PP-Dol)1 <=> (GlcNAc)2 (Man)9 (PP-Dol)1. Dolichyl phosphate D-mannose + G10597 <=> Dolichyl phosphate + G00007 (R06261, EC 2.4.1.261). Catalysed by alpha-1,2-mannosyltransferase: 117909491.
(12) From the substrate of step 1: Dolichyl phosphate <=> Dolichyl beta-D-glucosyl phosphate. UDP-glucose + Dolichyl phosphate <=> UDP + Dolichyl beta-D-glucosyl phosphate (R01005, EC 2.4.1.117). Catalysed by dolichyl-phosphate beta-glucosyltransferase: 117928119.
(13) Dolichyl beta-D-glucosyl phosphate + (GlcNAc)2 (Man)9 (PP-Dol)1 <=> (Glc)1 (GlcNAc)2 (Man)9 (PP-Dol)1. Dolichyl D-glucosyl phosphate + G00007 <=> Dolichyl phosphate + G10598 (R06262, EC 2.4.1.267). Catalysed by alpha-1,3-glucosyltransferase: 117930292.
(14) (Glc)1 (GlcNAc)2 (Man)9 (PP-Dol)1 <=> (Glc)2 (GlcNAc)2 (Man)9 (PP-Dol)1. Dolichyl D-glucosyl phosphate + G10598 <=> Dolichyl phosphate + G10599 (R06263, EC 2.4.1.265). Catalysed by alpha-1,3-glucosyltransferase: 117932801.
(15) (Glc)2 (GlcNAc)2 (Man)9 (PP-Dol)1 <=> (Glc)3 (GlcNAc)2 (Man)9 (PP-Dol)1. Dolichyl D-glucosyl phosphate + G10599 <=> Dolichyl phosphate + G00008 (R06264, EC 2.4.1.256). Catalysed by alpha-1,2-glucosyltransferase: 117921241.

## Reductive pentose phosphate cycle (Calvin cycle) (module M00165, complete in this genome)
(1) CO2 + D-Ribulose 1,5-bisphosphate <=> 3-Phospho-D-glycerate. D-Ribulose 1,5-bisphosphate + CO2 + H2O <=> 2 3-Phospho-D-glycerate (R00024, EC 4.1.1.39). Catalysed by ribulose-bisphosphate carboxylase large chain: 117914327, rbcL (38346177); ribulose-bisphosphate carboxylase small chain: 117904441, 117925607.
(2) 3-Phospho-D-glycerate <=> 3-Phospho-D-glyceroyl phosphate. ATP + 3-Phospho-D-glycerate <=> ADP + 3-Phospho-D-glyceroyl phosphate (R01512, EC 2.7.2.3). Catalysed by phosphoglycerate kinase: 117909066, 117909161, 117919860.
(3) 3-Phospho-D-glyceroyl phosphate <=> D-Glyceraldehyde 3-phosphate. D-Glyceraldehyde 3-phosphate + Orthophosphate + NAD+ <=> 3-Phospho-D-glyceroyl phosphate + NADH + H+ (R01061, EC 1.2.1.12). Catalysed by glyceraldehyde 3-phosphate dehydrogenase (phosphorylating): 117904458, 117908364, 117909096, 117924318, 117929906. Alternatively: D-Glyceraldehyde 3-phosphate + Orthophosphate + NADP+ <=> 3-Phospho-D-glyceroyl phosphate + NADPH + H+ (R01063, EC 1.2.1.13). Catalysed by glyceraldehyde-3-phosphate dehydrogenase (NADP+) (phosphorylating): 117907541, 117931339.
(4) D-Glyceraldehyde 3-phosphate <=> Glycerone phosphate (R01015, EC 5.3.1.1). Catalysed by triosephosphate isomerase (TIM): 117911240, 117916681, 117921849, 117928950, 117929219.
(5) D-Glyceraldehyde 3-phosphate + Glycerone phosphate <=> D-Fructose 1,6-bisphosphate. D-Fructose 1,6-bisphosphate <=> Glycerone phosphate + D-Glyceraldehyde 3-phosphate (R01068, EC 4.1.2.13). Catalysed by fructose-bisphosphate aldolase, class I: 117909647, 117911143, 117912516, 117918099, 117920418.
(6) D-Fructose 1,6-bisphosphate <=> D-Fructose 6-phosphate. D-Fructose 1,6-bisphosphate + H2O <=> D-Fructose 6-phosphate + Orthophosphate (R00762, EC 3.1.3.11). Catalysed by fructose-1,6-bisphosphatase I: 117907603, 117909601, 117909739, 117910649, 117919547, 117920933.
(7) D-Fructose 6-phosphate + D-Glyceraldehyde 3-phosphate <=> D-Erythrose 4-phosphate + D-Xylulose 5-phosphate (R01067, EC 2.2.1.1). Catalysed by transketolase: 117928718, 117932280, 117933619.
(8) D-Erythrose 4-phosphate + Glycerone phosphate <=> Sedoheptulose 1,7-bisphosphate. Sedoheptulose 1,7-bisphosphate <=> Glycerone phosphate + D-Erythrose 4-phosphate (R01829, EC 4.1.2.13). Catalysed by fructose-bisphosphate aldolase, class I: 117909647, 117911143, 117912516, 117918099, 117920418.
(9) From the product of step 7: D-Erythrose 4-phosphate + D-Fructose 6-phosphate <=> Sedoheptulose 7-phosphate + D-Glyceraldehyde 3-phosphate. Sedoheptulose 7-phosphate + D-Glyceraldehyde 3-phosphate <=> D-Erythrose 4-phosphate + D-Fructose 6-phosphate (R08575, EC 2.2.1.2). Catalysed by transaldolase: 117904973, 117917691.
(10) From the product of step 8: Sedoheptulose 1,7-bisphosphate <=> Sedoheptulose 7-phosphate. Sedoheptulose 1,7-bisphosphate + H2O <=> Sedoheptulose 7-phosphate + Orthophosphate (R01845, EC 3.1.3.37). Catalysed by sedoheptulose-bisphosphatase: 117927457.
(11) Sedoheptulose 7-phosphate + D-Glyceraldehyde 3-phosphate <=> D-Ribose 5-phosphate + D-Xylulose 5-phosphate (R01641, EC 2.2.1.1). Catalysed by transketolase: 117928718, 117932280, 117933619.
(12) D-Ribose 5-phosphate <=> D-Ribulose 5-phosphate (R01056, EC 5.3.1.6). Catalysed by ribose 5-phosphate isomerase A: 117914545, 117915852, 117923947, 117930924.
(13) From the product of step 11: D-Xylulose 5-phosphate <=> D-Ribulose 5-phosphate. D-Ribulose 5-phosphate <=> D-Xylulose 5-phosphate (R01529, EC 5.1.3.1). Catalysed by ribulose-phosphate 3-epimerase: 117904359, 117930659.
(14) D-Ribulose 5-phosphate <=> D-Ribulose 1,5-bisphosphate. ATP + D-Ribulose 5-phosphate <=> ADP + D-Ribulose 1,5-bisphosphate (R01523, EC 2.7.1.19). Catalysed by phosphoribulokinase: 117909859, 117933960.

## Monolignol biosynthesis, phenylalanine/tyrosine => monolignol (module M00039, complete in this genome)
(1) L-Phenylalanine <=> trans-Cinnamate. L-Phenylalanine <=> trans-Cinnamate + Ammonia (R00697, EC 4.3.1.24). Catalysed by phenylalanine ammonia-lyase: 117915571, 117920417, 117925483, 117925495, 117928585, 117932190, 117932191, 117932192, 117932448, 117933071, 117933074, 117933075, 117933076.
(2) trans-Cinnamate <=> 4-Coumarate. trans-Cinnamate + [Reduced NADPH---hemoprotein reductase] + Oxygen <=> 4-Coumarate + [Oxidized NADPH---hemoprotein reductase] + H2O (R02253, EC 1.14.14.91). Catalysed by trans-cinnamate 4-monooxygenase: 117916090, 117924864, 117925208.
(3) New starting compound: L-Tyrosine <=> 4-Coumarate. Reaction R00737. No gene is listed for this step.
(4) 4-Coumarate <=> p-Coumaroyl-CoA. ATP + 4-Coumarate + CoA <=> AMP + Diphosphate + p-Coumaroyl-CoA (R01616, EC 6.2.1.12). Catalysed by 4-coumarate--CoA ligase: 117904859, 117911101, 117916231, 117923562, 117924705, 117925178, 117928869, 117929742, 117933552.
(5) p-Coumaroyl-CoA <=> 4-Hydroxycinnamyl aldehyde. 4-Hydroxycinnamyl aldehyde + CoA + NADP+ <=> p-Coumaroyl-CoA + NADPH + H+ (R01615, EC 1.2.1.44). Catalysed by cinnamoyl-CoA reductase: 117909884, 117916146, 117916147, 117922518, 117927577, 117927858, 117928102, 117928713, 117928714.
(6) 4-Hydroxycinnamyl aldehyde <=> 4-Coumaryl alcohol. 4-Hydroxycinnamyl aldehyde + NADPH + H+ <=> 4-Coumaryl alcohol + NADP+ (R07437, EC 1.1.1.195). Catalysed by cinnamyl-alcohol dehydrogenase: 117906110, 117906327, 117911725, 117911985, 117911986, 117917333, 117918941, 117918989, 117931193, 117931206; cinnamyl-alcohol dehydrogenase: 117922916.
